One subsystem of GCA_042849935.1 (dienerlab/2026_strain_course), a genome-scale metabolic model of an organism or community that the file does not name: 3 reactions and 1 gene.

1. ATP:lipoate adenylyltransferase, EC 6.3.1.20
   ATP + Lipoate → PPi + Lipoyl-AMP  (cytosol)
   Genes: BAABZL010000001_1_5593

2. rxn07585, EC 6.3.1.20
   Lipoyl-AMP + Apoprotein → 2 H+ + AMP + Protein N6-(lipoyl)lysine  (cytosol)
   Genes: BAABZL010000001_1_5593

3. ATP:lipoate adenylyltransferase, EC 6.3.1.20
   ATP + (R)-Lipoic acid → PPi + Lipoyl-AMP  (cytosol)
   Genes: BAABZL010000001_1_5593

Subsystem: lipoate biosynthesis and incorporation II